One subsystem of AGORA2 Staphylococcus aureus subsp aureus H19, a genome-scale metabolic model of Staphylococcus aureus subsp aureus H19, version 2.01: 10 reactions and 8 genes.

1. NAD Kinase, EC 2.7.1.23
   ATP + NAD+ -> ADP + H+ + NADP+  (cytosol)
   Genes: SAUG_RS13040

2. NAD kinase (dTTP), EC 2.7.1.23
   dTTP + NAD+ -> dTDP + H+ + NADP+  (cytosol)
   Genes: SAUG_RS13040

3. Purine-Nucleoside Phosphorylase, EC 2.4.2.-, 2.4.2.1
   phosphate + N-Ribosylnicotinamide <-> H+ + Nicotinamide + alpha-D-Ribose 1-phosphate  (cytosol)
   Genes: SAUG_RS09060 or SAUG_RS19640

4. nicotinamidase, EC 3.5.1.19
   H2O + Nicotinamide -> Nicotinate + Ammonium  (cytosol)
   Genes: SAUG_RS18410

5. NAPRTase, EC 2.4.2.11
   H+ + Nicotinate + 5-Phospho-alpha-D-ribose 1-diphosphate -> Nicotinate D-ribonucleotide + Diphosphate  (cytosol)
   Genes: SAUG_RS18380

6. Nicotinate-Nucleotide Adenylyltransferase, EC 2.7.7.1, 2.7.7.18
   ATP + H+ + Nicotinate D-ribonucleotide -> Deamino-NAD+ + Diphosphate  (cytosol)
   Genes: 585155.3.1814.peg

7. NAD synthase (nh3), EC 6.3.1.5, 6.3.5.1
   ATP + Deamino-NAD+ + Ammonium -> AMP + H+ + NAD+ + Diphosphate  (cytosol)
   Genes: 585155.3.2507.peg

8. Nicotinate-nucleotide dimethylbenzimidazole phosphoribosyltransferase, EC 2.4.2.21
   5,6-Dimethylbenzimidazole + Nicotinate D-ribonucleotide -> N1-(5-Phospho-alpha-D-ribosyl)-5,6-dimethylbenzimidazole + H+ + Nicotinate  (cytosol)

9. nucleotide phosphatase, EC 2.4.2.1
   H+ + Nicotinate + alpha-D-Ribose 1-phosphate <-> Nicotinate D-ribonucleoside + phosphate  (cytosol)
   Genes: SAUG_RS09060 or SAUG_RS19640

10. Nicotinate D-Ribonucleotide Phosphohydrolase, EC 3.1.3.-, 3.1.3.5
   H2O + Nicotinate D-ribonucleotide -> Nicotinate D-ribonucleoside + phosphate  (cytosol)
   Genes: SAUG_RS08735

Subsystem: NAD metabolism